Phenylalanine metabolism in Lachnospira pectinoschiza (metagenomic species pangenome msp_0087)
Subsystem of Gut microbiome atlas model msp_0087, a genome-scale metabolic model of Lachnospira pectinoschiza (metagenomic species pangenome msp_0087). It holds 7 reactions.
The model file names no subsystems; reactions are grouped by the subsystem or pathway that their identifiers have in BiGG, VMH, KEGG or MetaCyc, so a group may be only a fragment of its pathway.

1. acetaldehyde:NAD+ oxidoreductase (CoA-acetylating), EC 1.2.1.10
   NAD + CoA + Acetaldehyde => NADH + Acetyl-CoA + H+  (cytosol)

2. L-Phenylalanine:2-oxoglutarate aminotransferase, EC 2.6.1.1, 2.6.1.1, 2.6.1.9, 2.6.1.5, 2.6.1.57, 2.6.1.58, 2.6.1.9
   2-Oxoglutarate + L-Phenylalanine <=> L-Glutamate + Phenylpyruvate  (cytosol)

3. 4-hydroxy-2-oxopentanoate pyruvate-lyase, EC 4.1.3.39
   Pyruvate + Acetaldehyde <=> 4-Hydroxy-2-oxovalerate  (cytosol)

4. S-Adenosyl-L-methionine:caffeoyl-CoA 3-O-methyltransferase, EC 2.1.1.104
   S-Adenosyl-L-methionine + Caffeoyl-CoA => S-Adenosyl-homocysteine + H+ + Feruloyl-CoA  (cytosol)

5. Phenylpropanoate:NAD+ delta2-oxidoreductase, EC 1.3.1.31
   NADH + H+ + (E)-Cinnamate => NAD + Phenylpropanoate  (cytosol)

6. 2-phenylacetamide amidohydrolase, EC 3.5.1.4
   H2O + H+ + 2-Phenylacetamide <=> NH3 + PACT  (cytosol)

7. Phenylacetate:CoA ligase, EC 6.2.1.30
   ATP + CoA + PACT => PPi + AMP + Phenylacetyl-CoA  (cytosol)